A KEGG organism pathway
Organism: Paenilisteria newyorkensis (Prokaryotes > Bacteria > Bacilli > Paenilisteria) (part 5 of 6)
Derived from the reference map by orthology, which does not show that the pathway is active here.

[Further reactions]
- L-Methionine <=> L-Methionine S-oxide. L-Methionine + Thioredoxin disulfide + H2O <=> L-Methionine S-oxide + Thioredoxin (R02025, EC 1.8.4.14). Catalysed by L-methionine (R)-S-oxide reductase: OTR81_11595.
- 1-(5'-Phosphoribosyl)-5-amino-4-imidazolecarboxamide <=> 5-Amino-4-imidazolecarboxyamide. 1-(5'-Phosphoribosyl)-5-amino-4-imidazolecarboxamide + Diphosphate <=> 5-Amino-4-imidazolecarboxyamide + 5-Phospho-alpha-D-ribose 1-diphosphate (R04378, EC 2.4.2.7). Catalysed by adenine phosphoribosyltransferase: OTR81_12085.
- Hypoxanthine <=> Adenine. Adenine + H2O <=> Hypoxanthine + Ammonia (R01244, EC 3.5.4.2). Catalysed by adenine deaminase: ade (OTR81_10740).
- Hypoxanthine <=> Deoxyinosine. Deoxyinosine + Orthophosphate <=> Hypoxanthine + 2-Deoxy-D-ribose 1-phosphate (R02748, EC 2.4.2.1). Catalysed by purine-nucleoside phosphorylase: OTR81_07465, OTR81_14785; purine-nucleoside phosphorylase: deoD.
- IMP <=> Hypoxanthine. IMP + Diphosphate <=> Hypoxanthine + 5-Phospho-alpha-D-ribose 1-diphosphate (R01132, EC 2.4.2.8). Catalysed by bifunctional protein TilS/HprT: hpt.
- Dimethylallyl diphosphate <=> tRNA containing 6-isopentenyladenosine. Dimethylallyl diphosphate + tRNA adenine <=> Diphosphate + tRNA containing 6-isopentenyladenosine (R01122, EC 2.5.1.75). Catalysed by tRNA dimethylallyltransferase: miaA (OTR81_13435).
- 3-Methyl-2-oxobutanoic acid <=> L-Valine. L-Valine + H2O + NAD+ <=> 3-Methyl-2-oxobutanoic acid + Ammonia + NADH + H+ (R01434, EC 1.4.1.9). Catalysed by leucine dehydrogenase: OTR81_09170.
- 3-Methyl-2-oxobutanoic acid <=> [Dihydrolipoyllysine-residue (2-methylpropanoyl)transferase] S-(2-methylpropanoyl)dihydrolipoyllysine. 3-Methyl-2-oxobutanoic acid + Enzyme N6-(lipoyl)lysine <=> [Dihydrolipoyllysine-residue (2-methylpropanoyl)transferase] S-(2-methylpropanoyl)dihydrolipoyllysine + CO2 (R01701, EC 1.2.4.4). Catalysed by 2-oxoisovalerate dehydrogenase E1 component subunit alpha: OTR81_12945; 2-oxoisovalerate dehydrogenase E1 component subunit beta: OTR81_12940.
- 2-Oxobutanoate <=> Propanoyl-CoA. 2-Oxobutanoate + CoA <=> Propanoyl-CoA + Formate (R06987, EC 2.3.1.54). Catalysed by formate C-acetyltransferase: pflB.
- 2-Oxobutanoate <=> 2-(alpha-Hydroxypropyl)thiamine diphosphate. 2-Oxobutanoate + Thiamin diphosphate <=> 2-(alpha-Hydroxypropyl)thiamine diphosphate + CO2 (R10996, EC 1.2.4.4). Catalysed by 2-oxoisovalerate dehydrogenase E1 component subunit alpha: OTR81_12945; 2-oxoisovalerate dehydrogenase E1 component subunit beta: OTR81_12940.
- 2-(alpha-Hydroxypropyl)thiamine diphosphate <=> Enzyme N6-(S-propyldihydrolipoyl)lysine. 2-(alpha-Hydroxypropyl)thiamine diphosphate + Enzyme N6-(lipoyl)lysine <=> Enzyme N6-(S-propyldihydrolipoyl)lysine + Thiamin diphosphate (R10997, EC 1.2.4.4). Catalysed by 2-oxoisovalerate dehydrogenase E1 component subunit alpha: OTR81_12945; 2-oxoisovalerate dehydrogenase E1 component subunit beta: OTR81_12940.
- (S)-3-Methyl-2-oxopentanoic acid <=> L-Isoleucine. L-Isoleucine + NAD+ + H2O <=> (S)-3-Methyl-2-oxopentanoic acid + Ammonia + NADH + H+ (R02196, EC 1.4.1.9). Catalysed by leucine dehydrogenase: OTR81_09170.
- (S)-3-Methyl-2-oxopentanoic acid <=> [Dihydrolipoyllysine-residue (2-methylpropanoyl)transferase] S-(2-methylbutanoyl)dihydrolipoyllysine. (S)-3-Methyl-2-oxopentanoic acid + Enzyme N6-(lipoyl)lysine <=> [Dihydrolipoyllysine-residue (2-methylpropanoyl)transferase] S-(2-methylbutanoyl)dihydrolipoyllysine + CO2 (R04225, EC 1.2.4.4). Catalysed by 2-oxoisovalerate dehydrogenase E1 component subunit alpha: OTR81_12945; 2-oxoisovalerate dehydrogenase E1 component subunit beta: OTR81_12940.
- (S)-2-Methylbutanoyl-CoA <=> [Dihydrolipoyllysine-residue (2-methylpropanoyl)transferase] S-(2-methylbutanoyl)dihydrolipoyllysine. (S)-2-Methylbutanoyl-CoA + Enzyme N6-(dihydrolipoyl)lysine <=> CoA + [Dihydrolipoyllysine-residue (2-methylpropanoyl)transferase] S-(2-methylbutanoyl)dihydrolipoyllysine (R03174, EC 2.3.1.168). Catalysed by 2-oxoisovalerate dehydrogenase E2 component (dihydrolipoyl transacylase): OTR81_12935.
- alpha-D-Glucose <=> D-Fructose (R00878, EC 5.3.1.5). Catalysed by xylose isomerase: xylA (OTR81_05450).
- D-Fructose <=> D-Fructose 6-phosphate. ATP + D-Fructose <=> ADP + D-Fructose 6-phosphate (R00760, EC 2.7.1.4). Catalysed by fructokinase: OTR81_09380.
- D-Fructose 1-phosphate <=> D-Fructose 1,6-bisphosphate. ATP + D-Fructose 1-phosphate <=> ADP + D-Fructose 1,6-bisphosphate (R13203, EC 2.7.1.56). Catalysed by 1-phosphofructokinase: pfkB (OTR81_08330), OTR81_09545.
- D-Mannose <=> D-Mannose 6-phosphate. Protein N(pi)-phospho-L-histidine + D-Mannose <=> Protein histidine + D-Mannose 6-phosphate (R02630, EC 2.7.1.191). Catalysed by mannose PTS system EIIA component: OTR81_15620; mannose PTS system EIIAB component: OTR81_03685; mannose PTS system EIIC component: OTR81_03680, OTR81_15630; mannose PTS system EIID component: OTR81_03675, OTR81_15635.
- D-Fructose <=> D-Fructose 1-phosphate. Protein N(pi)-phospho-L-histidine + D-Fructose <=> Protein histidine + D-Fructose 1-phosphate (R03232, EC 2.7.1.202). Catalysed by fructose PTS system EIIA component: OTR81_06650; fructose PTS system EIIB component: OTR81_06655; fructose PTS system EIIBC or EIIC component: OTR81_02865, OTR81_06660, OTR81_08335.
- alpha-D-Glucose <=> beta-D-Glucose (R01602, EC 5.1.3.3). Catalysed by aldose 1-epimerase: OTR81_02045.
- beta-D-Glucose <=> beta-D-Glucose 6-phosphate. ATP + beta-D-Glucose <=> ADP + beta-D-Glucose 6-phosphate (R01600, EC 2.7.1.2). Catalysed by glucokinase: OTR81_13125.
- alpha-D-Glucose 6-phosphate <=> alpha-D-Glucose. Protein N(pi)-phospho-L-histidine + D-Glucose <=> Protein histidine + alpha-D-Glucose 6-phosphate (R02738, EC 2.7.1.199). Catalysed by sugar PTS system EIIA component: OTR81_04930, OTR81_09830.
- Cytidine <=> Uridine. Cytidine + H2O <=> Uridine + Ammonia (R01878, EC 3.5.4.5). Catalysed by cytidine deaminase: OTR81_12405.
- Cytidine <=> Cytosine. Cytidine + Orthophosphate <=> Cytosine + alpha-D-Ribose 1-phosphate (R02296, EC 2.4.2.2). Catalysed by pyrimidine-nucleoside phosphorylase: OTR81_07425.
- CMP <=> Cytidine. ATP + Cytidine <=> ADP + CMP (R00513, EC 2.7.1.48). Catalysed by uridine kinase: udk (OTR81_12245).
- CMP <=> Cytidine. UTP + Cytidine <=> UDP + CMP (R00516). Catalysed by uridine kinase: udk.
- CMP <=> Cytidine. GTP + Cytidine <=> GDP + CMP (R00517, EC 2.7.1.48). Catalysed by uridine kinase: udk.
- CMP <=> Cytidine. dATP + Cytidine <=> dADP + CMP (R01548). Catalysed by uridine kinase: udk.
- CMP <=> Cytidine. dGTP + Cytidine <=> dGDP + CMP (R02091). Catalysed by uridine kinase: udk.
- CMP <=> Cytidine. dCTP + Cytidine <=> dCDP + CMP (R02371). Catalysed by uridine kinase: udk.
- CMP <=> Cytidine. dUTP + Cytidine <=> dUDP + CMP (R02372). Catalysed by uridine kinase: udk.
- CDP <=> CMP. ATP + CMP <=> ADP + CDP (R00512, EC 2.7.4.25). Catalysed by CMP/dCMP kinase: cmk (OTR81_14710).
- dUDP <=> dUMP. ATP + dUMP <=> ADP + dUDP (R02098, EC 2.7.4.9). Catalysed by dTMP kinase: tmk.
- dUMP <=> dCMP. dCMP + H2O <=> dUMP + Ammonia (R01663, EC 3.5.4.12). Catalysed by dCMP deaminase: OTR81_12315.
- dUTP <=> UTP. UTP + Formate <=> dUTP + CO2 + H2O (R11635, EC 1.1.98.6). Catalysed by ribonucleoside-triphosphate reductase (formate): nrdD.
- CTP <=> dCTP. CTP + Formate <=> dCTP + CO2 + H2O (R11636, EC 1.1.98.6). Catalysed by ribonucleoside-triphosphate reductase (formate): nrdD.
- D-Lysine <=> 6-Amino-2-oxohexanoate. D-Lysine + 2-Oxo acid <=> 6-Amino-2-oxohexanoate + D-Amino acid (R02851, EC 2.6.1.21). Catalysed by D-alanine transaminase: dat.
- L-Serine <=> D-Serine (R00589, EC 5.1.1.10). Catalysed by amino-acid racemase: OTR81_07260.
- L-Serine <=> Dehydroalanine. L-Serine <=> Dehydroalanine + H2O (R00590, EC 4.3.1.17). Catalysed by L-serine dehydratase: sdaAA, sdaAB.
- L-Serine <=> 5,10-Methylenetetrahydromethanopterin. L-Serine + 5,6,7,8-Tetrahydromethanopterin <=> 5,10-Methylenetetrahydromethanopterin + Glycine + H2O (R09099, EC 2.1.2.1). Catalysed by glycine hydroxymethyltransferase: OTR81_02400.
- Chitin <=> N-Acetyl-D-glucosamine. Chitin + H2O <=> N-Acetyl-D-glucosamine + Chitin (R01206, EC 3.2.1.14). Catalysed by chitinase: OTR81_04600, OTR81_05460, OTR81_05690.
- Chitin <=> Chitobiose. Chitin + H2O <=> Chitobiose + Chitin (R02334, EC 3.2.1.14). Catalysed by chitinase: OTR81_04600, OTR81_05460, OTR81_05690.
- Chitobiose <=> N-Acetyl-D-glucosamine. Chitobiose + H2O <=> 2 N-Acetyl-D-glucosamine (R00022, EC 3.2.1.52). Catalysed by hexosaminidase: OTR81_04810.
- Uroporphyrinogen I <=> Coproporphyrinogen I. Uroporphyrinogen I <=> Coproporphyrinogen I + 4 CO2 (R04972, EC 4.1.1.37). Catalysed by uroporphyrinogen decarboxylase: hemE.
- Heme <=> Heme O. Heme + H2O + trans,trans-Farnesyl diphosphate <=> Heme O + Diphosphate (R07411, EC 2.5.1.141). Catalysed by heme o synthase: cyoE (OTR81_15140).
- Heme O <=> Heme A. Heme O + H2O + 2 Acceptor <=> Heme A + 2 Reduced acceptor (R07412, EC 1.17.99.9). Catalysed by heme a synthase: OTR81_15145.
- Hydroxyproline <=> L-1-Pyrroline-3-hydroxy-5-carboxylate. Hydroxyproline + NAD+ <=> L-1-Pyrroline-3-hydroxy-5-carboxylate + NADH + H+ (R03291, EC 1.5.1.2). Catalysed by pyrroline-5-carboxylate reductase: proG.
- Hydroxyproline <=> L-1-Pyrroline-3-hydroxy-5-carboxylate. Hydroxyproline + NADP+ <=> L-1-Pyrroline-3-hydroxy-5-carboxylate + NADPH + H+ (R03293, EC 1.5.1.2). Catalysed by pyrroline-5-carboxylate reductase: proG.
- alpha-D-Ribose 1-phosphate <=> D-Ribose 5-phosphate (R01057, EC 5.4.2.2, 5.4.2.7). Catalysed by phosphoglucomutase: OTR81_02035, OTR81_14120; phosphopentomutase: deoB (OTR81_07420).
- UMP <=> Uracil. UMP + Diphosphate <=> Uracil + 5-Phospho-alpha-D-ribose 1-diphosphate (R00966, EC 2.4.2.9). Catalysed by uracil phosphoribosyltransferase: upp (OTR81_02395); pyrimidine operon attenuation protein / uracil phosphoribosyltransferase: pyrR (OTR81_14210).
- UMP <=> Uridine. UTP + Uridine <=> UDP + UMP (R00967). Catalysed by uridine kinase: udk.
- UMP <=> Uridine. GTP + Uridine <=> GDP + UMP (R00968, EC 2.7.1.48). Catalysed by uridine kinase: udk.
- UMP <=> Uridine. ITP + Uridine <=> IDP + UMP (R00970). Catalysed by uridine kinase: udk.
- UMP <=> Uridine. dGTP + Uridine <=> dGDP + UMP (R01880). Catalysed by uridine kinase: udk.
- UMP <=> Uridine. dTTP + Uridine <=> dTDP + UMP (R02097). Catalysed by uridine kinase: udk.
- UMP <=> Uridine. dCTP + Uridine <=> dCDP + UMP (R02327). Catalysed by uridine kinase: udk.
- UMP <=> Uridine. dUTP + Uridine <=> dUDP + UMP (R02332). Catalysed by uridine kinase: udk.
- Riboflavin <=> FMN. FMN + H2O <=> Riboflavin + Orthophosphate (R00548, EC 3.1.3.102). Catalysed by FMN hydrolase / 5-amino-6-(5-phospho-D-ribitylamino)uracil phosphatase: OTR81_10370.
- Thiamin diphosphate <=> Thiamin monophosphate. Thiamin diphosphate + H2O <=> Thiamin monophosphate + Orthophosphate (R00615, EC 3.6.1.-). Catalysed by ribosome biogenesis GTPase / thiamine phosphate phosphatase: rsgA.
- Thiamin diphosphate <=> Thiamin triphosphate. Thiamin diphosphate + ADP <=> Thiamin triphosphate + AMP (R11319, EC 2.7.4.3). Catalysed by adenylate kinase: OTR81_03070.
- Inositol 1-phosphate <=> myo-Inositol. Inositol 1-phosphate + H2O <=> myo-Inositol + Orthophosphate (R01185, EC 3.1.3.25). Catalysed by myo-inositol-1(or 4)-monophosphatase: OTR81_10090.
- Links Menaquinol and Menaquinone. 2 Menaquinol + Oxygen + n H+ <=> 2 Menaquinone + 2 H2O + n H+ (R09492, EC 7.1.1.5). Catalysed by cytochrome aa3-600 menaquinol oxidase subunit II: qoxA (OTR81_05505); cytochrome aa3-600 menaquinol oxidase subunit I: qoxB (OTR81_05510); cytochrome aa3-600 menaquinol oxidase subunit III: qoxC (OTR81_05515); cytochrome aa3-600 menaquinol oxidase subunit IV: qoxD (OTR81_05520).
- Menaquinone <=> Menaquinol. Menaquinone + H+ + NADH <=> Menaquinol + NAD+ (R02964, EC 1.6.5.2). Catalysed by NAD(P)H dehydrogenase (quinone): OTR81_02985.
- 2-Polyprenyl-6-methoxy-1,4-benzoquinone <=> 2-Polyprenyl-3-methyl-6-methoxy-1,4-benzoquinone. 2-Polyprenyl-6-methoxy-1,4-benzoquinone + S-Adenosyl-L-methionine <=> 2-Polyprenyl-3-methyl-6-methoxy-1,4-benzoquinone + S-Adenosyl-L-homocysteine (R08774). Catalysed by demethylmenaquinone methyltransferase / 2-methoxy-6-polyprenyl-1,4-benzoquinol methylase: OTR81_14670.
- Links Ubiquinol and Ubiquinone. 2 Ubiquinol + Oxygen + 4 H+ <=> 2 Ubiquinone + 2 H2O + 4 H+ (R11325, EC 7.1.1.7). Catalysed by cytochrome bd ubiquinol oxidase subunit I: OTR81_06365; cytochrome bd ubiquinol oxidase subunit II: cydB (OTR81_06370).
- meso-2,6-Diaminoheptanedioate <=> UDP-N-acetylmuramoyl-L-alanyl-gamma-D-glutamyl-meso-2,6-diaminopimelate. ATP + UDP-N-acetylmuramoyl-L-alanyl-D-glutamate + meso-2,6-Diaminoheptanedioate <=> ADP + Orthophosphate + UDP-N-acetylmuramoyl-L-alanyl-gamma-D-glutamyl-meso-2,6-diaminopimelate (R02788, EC 6.3.2.13). Catalysed by UDP-N-acetylmuramoyl-L-alanyl-D-glutamate--2,6-diaminopimelate ligase: OTR81_15035.
- UDP-N-acetylmuramoyl-L-alanyl-gamma-D-glutamyl-meso-2,6-diaminopimelate <=> UDP-N-acetylmuramoyl-L-alanyl-D-glutamyl-6-carboxy-L-lysyl-D-alanyl-D-alanine. ATP + UDP-N-acetylmuramoyl-L-alanyl-gamma-D-glutamyl-meso-2,6-diaminopimelate + D-Alanyl-D-alanine <=> ADP + Orthophosphate + UDP-N-acetylmuramoyl-L-alanyl-D-glutamyl-6-carboxy-L-lysyl-D-alanyl-D-alanine (R04617, EC 6.3.2.10). Catalysed by UDP-N-acetylmuramoyl-tripeptide--D-alanyl-D-alanine ligase: OTR81_00285.
- UDP-N-acetylmuramoyl-L-alanyl-D-glutamyl-6-carboxy-L-lysyl-D-alanyl-D-alanine <=> Undecaprenyl-diphospho-N-acetylmuramoyl-L-alanyl-D-glutamyl-meso-2,6-diaminopimeloyl-D-alanyl-D-alanine. UDP-N-acetylmuramoyl-L-alanyl-D-glutamyl-6-carboxy-L-lysyl-D-alanyl-D-alanine + di-trans,poly-cis-Undecaprenyl phosphate <=> UMP + Undecaprenyl-diphospho-N-acetylmuramoyl-L-alanyl-D-glutamyl-meso-2,6-diaminopimeloyl-D-alanyl-D-alanine (R05630, EC 2.7.8.13). Catalysed by phospho-N-acetylmuramoyl-pentapeptide-transferase: mraY (OTR81_15030).
- Undecaprenyl-diphospho-N-acetylmuramoyl-L-alanyl-D-glutamyl-meso-2,6-diaminopimeloyl-D-alanyl-D-alanine <=> Undecaprenyl-diphospho-N-acetylmuramoyl-(N-acetylglucosamine)-L-alanyl-D-glutamyl-meso-2,6-diaminopimeloyl-D-alanyl-D-alanine. Undecaprenyl-diphospho-N-acetylmuramoyl-L-alanyl-D-glutamyl-meso-2,6-diaminopimeloyl-D-alanyl-D-alanine + UDP-N-acetyl-alpha-D-glucosamine <=> Undecaprenyl-diphospho-N-acetylmuramoyl-(N-acetylglucosamine)-L-alanyl-D-glutamyl-meso-2,6-diaminopimeloyl-D-alanyl-D-alanine + UDP (R05032, EC 2.4.1.227). Catalysed by UDP-N-acetylglucosamine--N-acetylmuramyl-(pentapeptide) pyrophosphoryl-undecaprenol N-acetylglucosamine transferase: murG (OTR81_15020).
- Sucrose <=> D-Glucose + D-Fructose. Sucrose + H2O <=> D-Fructose + D-Glucose (R00801, EC 3.2.1.20). Catalysed by alpha-glucosidase: OTR81_15960.
- alpha,alpha'-Trehalose 6-phosphate <=> D-Glucose. H2O + alpha,alpha'-Trehalose 6-phosphate <=> D-Glucose + D-Glucose 6-phosphate (R00837, EC 3.2.1.122, 3.2.1.93). Catalysed by trehalose-6-phosphate hydrolase: OTR81_08635, OTR81_14135; maltose-6'-phosphate glucosidase: OTR81_04920.
- Cellobiose <=> D-Glucose. Cellobiose + H2O <=> 2 D-Glucose (R00306, EC 3.2.1.21). Catalysed by beta-glucosidase: OTR81_07170; beta-glucosidase: OTR81_08390.
- Cellodextrin <=> Cellobiose. Cellodextrin + (n-2) H2O <=> (n-2) D-Glucose + Cellobiose (R02887, EC 3.2.1.21). Catalysed by beta-glucosidase: OTR81_07170; beta-glucosidase: OTR81_08390.
- beta-D-Glucoside <=> D-Glucose. beta-D-Glucoside + H2O <=> D-Glucose + ROH (R03527, EC 3.2.1.21). Catalysed by beta-glucosidase: OTR81_07170; beta-glucosidase: OTR81_08390.
- L-Xylulose <=> L-Xylulose 1-phosphate. ATP + L-Xylulose <=> ADP + L-Xylulose 1-phosphate (R01902, EC 2.7.1.5). Catalysed by rhamnulokinase: rhaB (OTR81_05545).
- L-Xylulose 1-phosphate <=> Glycolaldehyde. L-Xylulose 1-phosphate <=> Glycerone phosphate + Glycolaldehyde (R01785, EC 4.1.2.19). Catalysed by rhamnulose-1-phosphate aldolase: rhaD (OTR81_05555).
- O-Succinyl-L-homoserine <=> 2-Oxobutanoate. O-Succinyl-L-homoserine + H2O <=> 2-Oxobutanoate + Succinate + Ammonia (R00999, EC 2.5.1.48). Catalysed by cystathionine gamma-synthase: OTR81_11230.
- O-Succinyl-L-homoserine <=> L-Homocysteine. O-Succinyl-L-homoserine + Hydrogen sulfide <=> L-Homocysteine + Succinate (R01288, EC 2.5.1.48). Catalysed by cystathionine gamma-synthase: OTR81_11230.
- (Indol-3-yl)acetamide <=> Indole-3-acetate. (Indol-3-yl)acetamide + H2O <=> Indole-3-acetate + Ammonia (R03096, EC 3.5.1.4). Catalysed by amidase: OTR81_07700, OTR81_10660.
- L-Formylkynurenine <=> Formylanthranilate. L-Formylkynurenine + H2O <=> Formylanthranilate + L-Alanine (R03936, EC 3.7.1.3). Catalysed by kynureninase: kynU.
- Anthranilate <=> L-Kynurenine. L-Kynurenine + H2O <=> Anthranilate + L-Alanine (R00987, EC 3.7.1.3). Catalysed by kynureninase: kynU.
- 3-Hydroxyanthranilate <=> Cinnavalininate. 2 3-Hydroxyanthranilate + 4 Oxygen <=> Cinnavalininate + 2 Superoxide + 2 Hydrogen peroxide + 2 H+ (R02670, EC 1.11.1.6). Catalysed by catalase: OTR81_04950.
- Nicotinate D-ribonucleotide <=> Nicotinate. Nicotinate D-ribonucleotide + Diphosphate + ADP + Orthophosphate <=> Nicotinate + 5-Phospho-alpha-D-ribose 1-diphosphate + ATP + H2O + H+ (R01724, EC 6.3.4.21). Catalysed by nicotinate phosphoribosyltransferase: OTR81_10265.
- Nicotinate <=> Nicotinamide. Nicotinamide + H2O <=> Nicotinate + Ammonia (R01268, EC 3.5.1.19). Catalysed by nicotinamidase/pyrazinamidase: OTR81_02625.
- Nicotinate D-ribonucleoside <=> Nicotinate. Nicotinate D-ribonucleoside + Orthophosphate <=> Nicotinate + alpha-D-Ribose 1-phosphate + H+ (R02295, EC 2.4.2.1). Catalysed by purine-nucleoside phosphorylase: OTR81_07465, OTR81_14785; purine-nucleoside phosphorylase: deoD.
- NAD+ <=> NADP+. ATP + NAD+ <=> ADP + NADP+ (R00104, EC 2.7.1.23). Catalysed by NAD+ kinase: OTR81_11670, OTR81_15915.
- NAD+ <=> Nicotinamide. NAD+ + Histone N6-acetyl-L-lysine + H2O <=> Nicotinamide + Histone-L-lysine + O-Acetyl-ADP-ribose + H+ (R10633, EC 2.3.1.286). Catalysed by NAD-dependent protein deacetylase/lipoamidase: OTR81_04505.
- NAD+ <=> Nicotinamide. NAD+ + Protein N6-acetyl-L-lysine + H2O <=> Nicotinamide + Protein lysine + O-Acetyl-ADP-ribose + H+ (R10634, EC 2.3.1.286). Catalysed by NAD-dependent protein deacetylase/lipoamidase: OTR81_04505.
- dGDP <=> dGTP. dGTP + Pyruvate <=> dGDP + Phosphoenolpyruvate (R01858, EC 2.7.1.40). Catalysed by pyruvate kinase: pyk.
- dGDP <=> dGMP. ATP + dGMP <=> ADP + dGDP (R02090, EC 2.7.4.8). Catalysed by guanylate kinase: gmk.
- dCDP <=> dCMP. ATP + dCMP <=> ADP + dCDP (R01665, EC 2.7.4.25). Catalysed by CMP/dCMP kinase: cmk.
- 4-Methyl-2-oxopentanoate <=> L-Leucine. L-Leucine + H2O + NAD+ <=> 4-Methyl-2-oxopentanoate + Ammonia + NADH + H+ (R01088, EC 1.4.1.9). Catalysed by leucine dehydrogenase: OTR81_09170.
- Links Enzyme N6-(lipoyl)lysine + 4-Methyl-2-oxopentanoate and [Dihydrolipoyllysine-residue (2-methylpropanoyl)transferase] S-(3-methylbutanoyl)dihydrolipoyllysine. 4-Methyl-2-oxopentanoate + Enzyme N6-(lipoyl)lysine <=> [Dihydrolipoyllysine-residue (2-methylpropanoyl)transferase] S-(3-methylbutanoyl)dihydrolipoyllysine + CO2 (R01702, EC 1.2.4.4). Catalysed by 2-oxoisovalerate dehydrogenase E1 component subunit alpha: OTR81_12945; 2-oxoisovalerate dehydrogenase E1 component subunit beta: OTR81_12940.
- L-Alanine <=> Pyruvate. L-Alanine + NAD+ + H2O <=> Pyruvate + Ammonia + NADH + H+ (R00396, EC 1.4.1.1). Catalysed by alanine dehydrogenase: ald (OTR81_01475), ald (OTR81_10655), ald (OTR81_11750).
- L-Alanine <=> D-Alanine (R00401, EC 5.1.1.1). Catalysed by alanine racemase: alr (OTR81_00205).
- 2,3-Dihydroxytoluene <=> 2-Hydroxy-6-keto-2,4-heptadienoate. 2,3-Dihydroxytoluene + Oxygen <=> 2-Hydroxy-6-keto-2,4-heptadienoate (R04089, EC 1.13.11.2). Catalysed by catechol 2,3-dioxygenase: OTR81_00760.
- Formate <=> CO2. Formate + NAD+ <=> H+ + CO2 + NADH (R00519, EC 1.17.1.9). Catalysed by formate dehydrogenase major subunit: fdhF (OTR81_02975).
- N(omega)-Hydroxyarginine <=> Nitric oxide. 2 N(omega)-Hydroxyarginine + Reduced flavodoxin + 2 Oxygen <=> 2 L-Citrulline + 2 Nitric oxide + Oxidized flavodoxin + 2 H2O (R11713, EC 1.14.14.47). Catalysed by nitric-oxide synthase, bacterial: OTR81_05670.
- 4-Guanidinobutanamide <=> 4-Guanidinobutanoate. 4-Guanidinobutanamide + H2O <=> 4-Guanidinobutanoate + Ammonia (R03180, EC 3.5.1.4). Catalysed by amidase: OTR81_07700, OTR81_10660.
- L-Arginine <=> D-Arginine (R00567, EC 5.1.1.10). Catalysed by amino-acid racemase: OTR81_07260.
- D-Arginine <=> 5-Guanidino-2-oxopentanoate. D-Arginine + 2-Oxo acid <=> 5-Guanidino-2-oxopentanoate + D-Amino acid (R02924, EC 2.6.1.21). Catalysed by D-alanine transaminase: dat.
- L-Arginine <=> N(omega)-Hydroxyarginine. 2 L-Arginine + 2 Reduced flavodoxin + 2 Oxygen <=> 2 N(omega)-Hydroxyarginine + 2 Oxidized flavodoxin + 2 H2O (R11712, EC 1.14.14.47). Catalysed by nitric-oxide synthase, bacterial: OTR81_05670.
- L-Citrulline <=> L-Arginine. 2 L-Arginine + 3 Reduced flavodoxin + 4 Oxygen <=> 2 L-Citrulline + 2 Nitric oxide + 3 Oxidized flavodoxin + 4 H2O (R11711, EC 1.14.14.47). Catalysed by nitric-oxide synthase, bacterial: OTR81_05670.
- Indole <=> L-Tryptophan. L-Serine + Indole <=> L-Tryptophan + H2O (R00674, EC 4.2.1.20). Catalysed by tryptophan synthase alpha chain: trpA; tryptophan synthase beta chain: trpB.
- Pyridoxamine phosphate <=> Pyridoxamine. ATP + Pyridoxamine <=> ADP + Pyridoxamine phosphate (R02493, EC 2.7.1.35). Catalysed by pyridoxine kinase: pdxK.
- D-Gluconic acid <=> 6-Phospho-D-gluconate. ATP + D-Gluconic acid <=> ADP + 6-Phospho-D-gluconate (R01737, EC 2.7.1.12). Catalysed by gluconokinase: OTR81_06620, OTR81_08395.
- O-Phospho-L-serine <=> L-Cysteine. O-Phospho-L-serine + Hydrogen sulfide <=> L-Cysteine + Orthophosphate (R07274, EC 2.5.1.47). Catalysed by cysteine synthase: cysK.
- Thiamine <=> 5-(2-Hydroxyethyl)-4-methylthiazole + 4-Amino-5-hydroxymethyl-2-methylpyrimidine. Thiamine + H2O <=> 4-Amino-5-hydroxymethyl-2-methylpyrimidine + 5-(2-Hydroxyethyl)-4-methylthiazole + H+ (R02133, EC 3.5.99.2). Catalysed by thiaminase (transcriptional activator TenA): tenA (OTR81_06115).
- 4-Amino-5-aminomethyl-2-methylpyrimidine <=> 4-Amino-5-hydroxymethyl-2-methylpyrimidine. 4-Amino-5-aminomethyl-2-methylpyrimidine + H2O <=> 4-Amino-5-hydroxymethyl-2-methylpyrimidine + Ammonia (R09993, EC 3.5.99.2). Catalysed by thiaminase (transcriptional activator TenA): tenA.
- Thymine <=> Thymidine. Thymidine + Orthophosphate <=> Thymine + 2-Deoxy-D-ribose 1-phosphate (R01570, EC 2.4.2.2). Catalysed by pyrimidine-nucleoside phosphorylase: OTR81_07425.
- Thymidine <=> dTMP. ATP + Thymidine <=> ADP + dTMP (R01567, EC 2.7.1.21). Catalysed by thymidine kinase: OTR81_02430.
- Biotin <=> Biotinyl-5'-AMP. ATP + Biotin <=> Diphosphate + Biotinyl-5'-AMP (R01074, EC 6.3.4.15). Catalysed by BirA family transcriptional regulator, biotin operon repressor / biotin---[acetyl-CoA-carboxylase] ligase: OTR81_14530.
- Biotinyl-5'-AMP <=> Holo-[carboxylase]. Biotinyl-5'-AMP + Apo-[carboxylase] <=> AMP + Holo-[carboxylase] (R05145, EC 6.3.4.15). Catalysed by BirA family transcriptional regulator, biotin operon repressor / biotin---[acetyl-CoA-carboxylase] ligase: OTR81_14530.
- Allantoate <=> (S)-Ureidoglycine. Allantoate + H2O <=> (S)-Ureidoglycine + Ammonia + CO2 (R02423, EC 3.5.3.9). Catalysed by allantoate deiminase: allC (OTR81_01145).
- (S)-Ureidoglycine <=> (S)-Ureidoglycolate. (S)-Ureidoglycine + H2O <=> (S)-Ureidoglycolate + Ammonia (R05554, EC 3.5.3.26). Catalysed by (S)-ureidoglycine aminohydrolase: allE (OTR81_01135).
- HCO3- <=> CO2. HCO3- + H+ <=> CO2 + H2O (R10092, EC 4.2.1.1). Catalysed by carbonic anhydrase: OTR81_09370, OTR81_11310.
- (S)-Ureidoglycolate <=> Oxalureate. (S)-Ureidoglycolate + NAD+ <=> Oxalureate + NADH + H+ (R02935, EC 1.1.1.350). Catalysed by ureidoglycolate dehydrogenase (NAD+): allD (OTR81_01125), allD (OTR81_01130).
- (S)-Ureidoglycolate <=> Oxalureate. (S)-Ureidoglycolate + NADP+ <=> Oxalureate + NADPH + H+ (R02936, EC 1.1.1.154). Catalysed by ureidoglycolate dehydrogenase (NAD+): allD.
- (S)-Ureidoglycine <=> Glycine. (S)-Ureidoglycine + Glyoxylate <=> Glycine + Oxalureate (R10908, EC 2.6.1.112). Catalysed by (S)-ureidoglycine---glyoxylate transaminase: OTR81_06940.
- Maltose <=> D-Glucose. Maltose + H2O <=> 2 D-Glucose (R00028, EC 3.2.1.20). Catalysed by alpha-glucosidase: OTR81_15960.
- Maltose <=> D-Glucose. Maltose + Orthophosphate <=> D-Glucose + beta-D-Glucose 1-phosphate (R01555, EC 2.4.1.8). Catalysed by maltose phosphorylase: OTR81_09520.
- Tetrahydrobiopterin <=> 7,8-Dihydrobiopterin. Tetrahydrobiopterin + NADP+ <=> 7,8-Dihydrobiopterin + NADPH + H+ (R11765, EC 1.5.1.3). Catalysed by dihydrofolate reductase: OTR81_14375.
- Naringenin <=> Naringenin 7-O-beta-D-glucoside. Naringenin 7-O-beta-D-glucoside + H2O <=> Naringenin + beta-D-Glucose (R13081, EC 3.2.1.21). Catalysed by beta-glucosidase: OTR81_07170; beta-glucosidase: OTR81_08390.
- (S)-4-Hydroxymandelonitrile <=> Dhurrin. Dhurrin + H2O <=> (S)-4-Hydroxymandelonitrile + beta-D-Glucose (R10035, EC 3.2.1.21). Catalysed by beta-glucosidase: OTR81_07170; beta-glucosidase: OTR81_08390.
- Reduced FMN <=> FMN. Reduced FMN + NADP+ <=> FMN + NADPH + H+ (R05706, EC 1.5.1.38, 1.5.1.39). Catalysed by FMN reductase (NADPH): nfsA (OTR81_15335); FMN reductase [NAD(P)H]: OTR81_00645.
- S-(Hydroxymethyl)glutathione <=> S-Formylglutathione. S-(Hydroxymethyl)glutathione + NAD+ <=> S-Formylglutathione + NADH + H+ (R06983, EC 1.1.1.284). Catalysed by S-(hydroxymethyl)glutathione dehydrogenase / alcohol dehydrogenase: OTR81_06600.
- S-Formylglutathione <=> Formate. S-Formylglutathione + H2O <=> Formate + Glutathione (R00527, EC 3.1.2.12). Catalysed by S-formylglutathione hydrolase: fghA (OTR81_06595).
- Molybdoenzyme molybdenum cofactor <=> Guanylyl molybdenum cofactor. Molybdoenzyme molybdenum cofactor + GTP <=> Guanylyl molybdenum cofactor + Diphosphate (R11581, EC 2.7.7.77). Catalysed by molybdenum cofactor guanylyltransferase: OTR81_09940.
- Propanoate <=> Propanoyl-CoA. ATP + Propanoate + CoA <=> AMP + Diphosphate + Propanoyl-CoA (R00925, EC 6.2.1.1). Catalysed by acetyl-CoA synthetase: OTR81_06355.
- Propanoate <=> Propanoyl phosphate. ATP + Propanoate <=> ADP + Propanoyl phosphate (R01353, EC 2.7.2.1). Catalysed by acetate kinase: OTR81_11735.
- D-Tagatose 6-phosphate <=> D-Tagatose 1,6-bisphosphate. D-Tagatose 6-phosphate + ATP <=> D-Tagatose 1,6-bisphosphate + ADP (R03236, EC 2.7.1.11). Catalysed by 6-phosphofructokinase 1: pfkA.
- D-Tagatose 1,6-bisphosphate <=> D-Glyceraldehyde 3-phosphate. D-Tagatose 1,6-bisphosphate <=> Glycerone phosphate + D-Glyceraldehyde 3-phosphate (R01069, EC 4.1.2.40). Catalysed by tagatose 1,6-diphosphate aldolase: OTR81_07740.
- D-Tagatose 6-phosphate <=> D-Tagatose 1,6-bisphosphate. CTP + D-Tagatose 6-phosphate <=> CDP + D-Tagatose 1,6-bisphosphate (R03237, EC 2.7.1.11). Catalysed by 6-phosphofructokinase 1: pfkA.
- D-Tagatose 6-phosphate <=> D-Tagatose 1,6-bisphosphate. UTP + D-Tagatose 6-phosphate <=> UDP + D-Tagatose 1,6-bisphosphate (R03238, EC 2.7.1.11). Catalysed by 6-phosphofructokinase 1: pfkA.
- D-Tagatose 6-phosphate <=> D-Tagatose 1,6-bisphosphate. ITP + D-Tagatose 6-phosphate <=> IDP + D-Tagatose 1,6-bisphosphate (R03239, EC 2.7.1.11). Catalysed by 6-phosphofructokinase 1: pfkA.
- myo-Inositol 4-phosphate <=> myo-Inositol. myo-Inositol 4-phosphate + H2O <=> myo-Inositol + Orthophosphate (R01186, EC 3.1.3.25). Catalysed by myo-inositol-1(or 4)-monophosphatase: OTR81_10090.
- Glycerone <=> Glycerone phosphate. Phosphoenolpyruvate + Glycerone <=> Pyruvate + Glycerone phosphate (R01012, EC 2.7.1.121). Catalysed by phosphoenolpyruvate---glycerone phosphotransferase subunit DhaK: OTR81_02795, dhaK (OTR81_06835); phosphoenolpyruvate---glycerone phosphotransferase subunit DhaL: dhaL (OTR81_02790), dhaL (OTR81_06830); phosphoenolpyruvate---glycerone phosphotransferase subunit DhaM: dhaM (OTR81_06825).
- Glycerone <=> Glycerol. Glycerol + NAD+ <=> Glycerone + NADH + H+ (R01034, EC 1.1.1.6). Catalysed by glycerol dehydrogenase: OTR81_02785.
- Putrescine <=> N-Acetylputrescine. Acetyl-CoA + Putrescine <=> CoA + N-Acetylputrescine (R01154, EC 2.3.1.57). Catalysed by diamine N-acetyltransferase: OTR81_02325, OTR81_05140.
- 3,4-Dihydroxymandelaldehyde <=> 3,4-Dihydroxyphenylethyleneglycol. 3,4-Dihydroxyphenylethyleneglycol + NAD+ <=> 3,4-Dihydroxymandelaldehyde + NADH + H+ (R04880, EC 1.1.1.1). Catalysed by S-(hydroxymethyl)glutathione dehydrogenase / alcohol dehydrogenase: OTR81_06600; acetaldehyde dehydrogenase / alcohol dehydrogenase: adhE.

Name of this pathway: Metabolic pathways - Paenilisteria newyorkensis
KEGG pathway lnw01100
